One subsystem of unknown_taxon_SEED_model (freiburgermsu/CommScores), a genome-scale metabolic model of an organism or community that the file does not name: 14 reactions and 26 genes.
The model file names no subsystems; reactions are grouped by the subsystem or pathway that their identifiers have in BiGG, VMH, KEGG or MetaCyc, so a group may be only a fragment of its pathway.

reaction | equation | compartment | EC | gene rule | PMID
2 3 Dihydroxy 3 methylpentanoate NADP plus oxidoreductase isomerizing | NADP + 2,3-Dihydroxy-3-methylvalerate <=> NADPH + H+ + (R)-3-Hydroxy-3-methyl-2-oxopentanoate | cytosol | 1.1.1.86 | PAg1_S5_assembly.RAST.CDS.3454 or (PAg1_S5_assembly.RAST.CDS.3454 or PAg1_S5_assembly.RAST.CDS.3454_mRNA) | -
(S)-2-Aceto-2-hydroxybutanoate:NADP+ oxidoreductase (isomerizing) | 2-Aceto-2-hydroxybutanoate <=> (R)-3-Hydroxy-3-methyl-2-oxopentanoate | cytosol | 1.1.1.86, 5.4.99.3 | PAg1_S5_assembly.RAST.CDS.3454 or (PAg1_S5_assembly.RAST.CDS.3454 or PAg1_S5_assembly.RAST.CDS.3454_mRNA) | -
L-Valine:pyruvate aminotransferase | Pyruvate + L-Valine <=> L-Alanine + 3-Methyl-2-oxobutanoate | cytosol | 2.6.1.66 | PAg1_S5_assembly.RAST.CDS.3854 or PAg1_S5_assembly.RAST.CDS.3854_mRNA | -
acetyl CoA 3 methyl 2 oxobutanoate C acetyltransferase thioester hydrolysing carboxymethyl forming | H2O + Acetyl-CoA + 3-Methyl-2-oxobutanoate => CoA + H+ + 2-Isopropylmalate | cytosol | 2.3.3.13, 4.1.3.12 | PAg1_S5_assembly.RAST.CDS.1129 or PAg1_S5_assembly.RAST.CDS.1129_mRNA or PAg1_S5_assembly.RAST.CDS.1599 or PAg1_S5_assembly.RAST.CDS.1599_mRNA | -
2-Isopropylmalate hydro-lyase | 2-Isopropylmalate <=> H2O + 2-Isopropylmaleate | cytosol | 4.2.1.33 | (PAg1_S5_assembly.RAST.CDS.1602 or PAg1_S5_assembly.RAST.CDS.1602_mRNA) or (PAg1_S5_assembly.RAST.CDS.1601 or PAg1_S5_assembly.RAST.CDS.1601_mRNA) | -
3-Isopropylmalate hydro-lyase | 3-Isopropylmalate <=> H2O + 2-Isopropylmaleate | cytosol | 4.2.1.33 | (PAg1_S5_assembly.RAST.CDS.1601 or PAg1_S5_assembly.RAST.CDS.1601_mRNA) and (PAg1_S5_assembly.RAST.CDS.1602 or PAg1_S5_assembly.RAST.CDS.1602_mRNA) | -
3-Isopropylmalate:NAD+ oxidoreductase | NAD + 3-Isopropylmalate <=> NADH + H+ + 2-isopropyl-3-oxosuccinate | cytosol | 1.1.1.85 | PAg1_S5_assembly.RAST.CDS.1600 or PAg1_S5_assembly.RAST.CDS.1600_mRNA | -
2-Oxo-4-methyl-3-carboxypentanoate decarboxylation | H+ + 2-isopropyl-3-oxosuccinate => CO2 + 4MOP | cytosol | - | unknown gene | -
2 3 Dihydroxy 3 methylpentanoate hydro lyase | 2,3-Dihydroxy-3-methylvalerate => H2O + 3MOP | cytosol | 4.2.1.9 | PAg1_S5_assembly.RAST.CDS.3457 or PAg1_S5_assembly.RAST.CDS.3457_mRNA | -
2R 3S 3 methylmalate NAD plus oxidoreductase | NADH + CO2 + 2-Oxobutyrate <=> NAD + D-erythro-3-Methylmalate | cytosol | 1.1.1.85 | PAg1_S5_assembly.RAST.CDS.1600 or PAg1_S5_assembly.RAST.CDS.1600_mRNA | -
2 3 Dihydroxy 3 methylbutanoate NADP plus oxidoreductase isomerizing | NADP + 2,3-Dihydroxy-isovalerate <=> NADPH + H+ + 2-Oxo-3-hydroxyisovalerate | cytosol | 1.1.1.86 | PAg1_S5_assembly.RAST.CDS.3454 or (PAg1_S5_assembly.RAST.CDS.3454 or PAg1_S5_assembly.RAST.CDS.3454_mRNA) | -
pyruvate 2 oxobutanoate acetaldehydetransferase decarboxylating | Pyruvate + H+ + 2-Oxobutyrate => CO2 + 2-Aceto-2-hydroxybutanoate | cytosol | 2.2.1.6 | (PAg1_S5_assembly.RAST.CDS.4256 or PAg1_S5_assembly.RAST.CDS.4256_mRNA) and (PAg1_S5_assembly.RAST.CDS.1597 or PAg1_S5_assembly.RAST.CDS.1597_mRNA or PAg1_S5_assembly.RAST.CDS.3459 or PAg1_S5_assembly.RAST.CDS.3459_mRNA) and (PAg1_S5_assembly.RAST.CDS.1598 or PAg1_S5_assembly.RAST.CDS.1598_mRNA or PAg1_S5_assembly.RAST.CDS.3460 or PAg1_S5_assembly.RAST.CDS.3460_mRNA) | -
pyruvate pyruvate acetaldehydetransferase decarboxylating | 2 Pyruvate + H+ => CO2 + (2S)-2-hydroxy-2-methyl-3-oxobutanoate | cytosol | 2.2.1.6, 4.1.3.18 | (PAg1_S5_assembly.RAST.CDS.4256 or PAg1_S5_assembly.RAST.CDS.4256_mRNA) and (PAg1_S5_assembly.RAST.CDS.1597 or PAg1_S5_assembly.RAST.CDS.1597_mRNA or PAg1_S5_assembly.RAST.CDS.3459 or PAg1_S5_assembly.RAST.CDS.3459_mRNA) and (PAg1_S5_assembly.RAST.CDS.1598 or PAg1_S5_assembly.RAST.CDS.1598_mRNA or PAg1_S5_assembly.RAST.CDS.3460 or PAg1_S5_assembly.RAST.CDS.3460_mRNA) | -
2 3 Dihydroxy 3 methylbutanoate hydro lyase | (2R)-2,3-dihydroxy-3-methylbutanoate => H2O + 3-Methyl-2-oxobutanoate | cytosol | 4.2.1.9 | PAg1_S5_assembly.RAST.CDS.3457 or PAg1_S5_assembly.RAST.CDS.3457_mRNA | -

Genes: PAg1_S5_assembly.RAST.CDS.1129, PAg1_S5_assembly.RAST.CDS.1129_mRNA, PAg1_S5_assembly.RAST.CDS.1599, PAg1_S5_assembly.RAST.CDS.1599_mRNA, PAg1_S5_assembly.RAST.CDS.3454, PAg1_S5_assembly.RAST.CDS.3454_mRNA, PAg1_S5_assembly.RAST.CDS.3854, PAg1_S5_assembly.RAST.CDS.3854_mRNA, PAg1_S5_assembly.RAST.CDS.1601, PAg1_S5_assembly.RAST.CDS.1601_mRNA, PAg1_S5_assembly.RAST.CDS.1602, PAg1_S5_assembly.RAST.CDS.1602_mRNA, PAg1_S5_assembly.RAST.CDS.1600, PAg1_S5_assembly.RAST.CDS.1600_mRNA, PAg1_S5_assembly.RAST.CDS.3457, PAg1_S5_assembly.RAST.CDS.3457_mRNA, PAg1_S5_assembly.RAST.CDS.4256, PAg1_S5_assembly.RAST.CDS.4256_mRNA, PAg1_S5_assembly.RAST.CDS.1597, PAg1_S5_assembly.RAST.CDS.1597_mRNA, PAg1_S5_assembly.RAST.CDS.3459, PAg1_S5_assembly.RAST.CDS.3459_mRNA, PAg1_S5_assembly.RAST.CDS.1598, PAg1_S5_assembly.RAST.CDS.1598_mRNA, PAg1_S5_assembly.RAST.CDS.3460, PAg1_S5_assembly.RAST.CDS.3460_mRNA

Subsystem: Valine, leucine and isoleucine biosynthesis